PS (uditakankananonononono/mega27-02-virtual-cell): Transport, solvent extrusion
Organism: an organism or community that the file does not name
16 reactions and 11 genes.
The model file names no subsystems; reactions are grouped by the subsystem or pathway that their identifiers have in BiGG, VMH, KEGG or MetaCyc, so a group may be only a fragment of its pathway.

1. Ampicilin  transport out via proton antiport TtgABC system  cytoplasmexternal (APCt5)
   Ampicillin [cytosol] + H+ [periplasm] -> Ampicillin [extracellular space] + H+ [cytosol]
   Genes: (Dsui_1398 and Dsui_1399 and Dsui_1400) or (Dsui_1872 and Dsui_3182 and Dsui_3183)

2. Ampicilin  transport out via proton antiport TtgABC system  periplasmexternal (APCt6)
   Ampicillin [periplasm] + H+ [periplasm] -> Ampicillin [extracellular space] + H+ [cytosol]
   Genes: (Dsui_1398 and Dsui_1399 and Dsui_1400) or (Dsui_1872 and Dsui_3182 and Dsui_3183)

3. Chloramphenicol extrusion (CMt2ex)
   Chloramphenicol [cytosol] + H+ [periplasm] -> Chloramphenicol [extracellular space] + H+ [cytosol]
   Genes: (Dsui_1398 and Dsui_1399 and Dsui_1400) or (Dsui_1872 and Dsui_3182 and Dsui_3183)

4. Formaldehyde extrusion pump (FALDep)
   Formaldehyde [cytosol] + H+ [periplasm] -> Formaldehyde [extracellular space] + H+ [cytosol]
   Genes: Dsui_2025 and Dsui_2026 and Dsui_3175

5. Indole 3 acetic acid export  periplasm (IND3ACtpp)
   H+ [periplasm] + Indole 3 acetate [cytosol] -> H+ [cytosol] + Indole 3 acetate [periplasm]
   Genes: Dsui_1118

6. Indole transport out via proton antiport  cytosolexternal (INDOLEt5)
   H+ [periplasm] + Indole [cytosol] -> H+ [cytosol] + Indole [extracellular space]
   Genes: (Dsui_1398 and Dsui_1399 and Dsui_1400) or (Dsui_1872 and Dsui_3182 and Dsui_3183)

7. Indole transport out via proton antiport  periplasmexternal (INDOLEt6)
   H+ [periplasm] + Indole [periplasm] -> H+ [cytosol] + Indole [extracellular space]
   Genes: (Dsui_1398 and Dsui_1399 and Dsui_1400) or (Dsui_1872 and Dsui_3182 and Dsui_3183)

8. M xylene  transport out via proton antiport  cytosolexternal (MXYLt5)
   H+ [periplasm] + M-Xylene [cytosol] -> H+ [cytosol] + M-Xylene [extracellular space]
   Genes: (Dsui_1398 and Dsui_1399 and Dsui_1400) or (Dsui_1872 and Dsui_3182 and Dsui_3183)

9. M xylene transport out via proton antiport  periplasmexternal (MXYLt6)
   H+ [periplasm] + M-Xylene [periplasm] -> H+ [cytosol] + M-Xylene [extracellular space]
   Genes: (Dsui_1398 and Dsui_1399 and Dsui_1400) or (Dsui_1872 and Dsui_3182 and Dsui_3183)

10. P xylene  transport out via proton antiport  cytosolexternal (PXYLt5)
   H+ [periplasm] + P-methyltoluene [cytosol] -> H+ [cytosol] + P-methyltoluene [extracellular space]
   Genes: (Dsui_1398 and Dsui_1399 and Dsui_1400) or (Dsui_1872 and Dsui_3182 and Dsui_3183)

11. P xylene transport out via proton antiport  periplasmexternal (PXYLt6)
   H+ [periplasm] + P-methyltoluene [periplasm] -> H+ [cytosol] + P-methyltoluene [extracellular space]
   Genes: (Dsui_1398 and Dsui_1399 and Dsui_1400) or (Dsui_1872 and Dsui_3182 and Dsui_3183)

12. Toluene  transport out via proton antiport  cytosolexternal (TOLt5)
   H+ [periplasm] + Toluene [cytosol] -> H+ [cytosol] + Toluene [extracellular space]
   Genes: (Dsui_1398 and Dsui_1399 and Dsui_1400) or (Dsui_1872 and Dsui_3182 and Dsui_3183)

13. Toluene  transport out via proton antiport  cytosolperiplasm (TOLt7)
   H+ [periplasm] + Toluene [cytosol] -> H+ [cytosol] + Toluene [periplasm]
   Genes: Dsui_0775

14. Toluene transport out via proton antiport  periplasmexternal (TOLt6)
   H+ [periplasm] + Toluene [periplasm] -> H+ [cytosol] + Toluene [extracellular space]
   Genes: (Dsui_1398 and Dsui_1399 and Dsui_1400) or (Dsui_1872 and Dsui_3182 and Dsui_3183)

15. Tetracycline transport via TtgABC  system (TTRCYCt5)
   H+ [periplasm] + Tetracycline [cytosol] -> H+ [cytosol] + Tetracycline [extracellular space]
   Genes: (Dsui_1398 and Dsui_1399 and Dsui_1400) or (Dsui_1872 and Dsui_3182 and Dsui_3183)

16. Tetracycline Efflux  MSF (TTRCYCt7pp)
   H+ [periplasm] + Tetracycline [cytosol] -> H+ [cytosol] + Tetracycline [periplasm]
   Genes: Dsui_0775